Glyoxylate Metabolism in an organism or community that the file does not name
Subsystem of SRR9220139.asm1 (Gibbons-Lab/2021_microbiome_course_data), a genome-scale metabolic model of an organism or community that the file does not name. It holds 6 reactions and 12 genes.
The model file names no subsystems; reactions are grouped by the subsystem or pathway that their identifiers have in BiGG, VMH, KEGG or MetaCyc, so a group may be only a fragment of its pathway.

reaction | equation | compartment | EC | gene rule | PMID
4HGLSD | L 4 Hydroxyglutamate semialdehyde + H2O + NAD+ <-> L erythro 4 Hydroxyglutamate + 2 H+ + NADH | cytosol | 1.2.1.88 | k141_226_121 | -
DHGLYH: Dehydroglycine Hydratase | Dehydroglycine + H2O + H+ -> Glyoxylate + Ammonium | cytosol | - | none (spontaneous) | -
GLXCL: Glyoxalate carboligase | 2 Glyoxylate + H+ -> 2-Hydroxy-3-oxopropanoate + CO2 | cytosol | 4.1.1.47 | k141_135_3 or k141_210_7 | -
GLYCLTDx: Glycolate dehydrogenase (NAD) | Glyoxylate + H+ + NADH -> Glycolate + NAD+ | cytosol | 1.1.1.26, 1.1.1.29, 1.1.1.79 | k141_226_112 or k141_262_62 or k141_80_27 or k141_92_17 or (k141_49_44 and k141_49_45) or (k141_49_44 and k141_49_45 and k141_49_46) | -
GLYCLTDy: Glycolate dehydrogenase (NADP) | Glyoxylate + H+ + NADPH -> Glycolate + NADP+ | cytosol | 1.1.1.79 | k141_226_112 or k141_92_17 | -
GLYCK: Glycerate kinase | ATP + (R)-Glycerate -> 3-Phospho-D-glycerate + ADP + H+ | cytosol | 2.7.1.31 | k141_210_1 or k141_80_26 | -